LC1_DRAFT (liandut/iAL1080_ModelQCer): Glyoxylate Metabolism
Organism: an organism or community that the file does not name
4 reactions and 3 genes.
The model file names no subsystems; reactions are grouped by the subsystem or pathway that their identifiers have in BiGG, VMH, KEGG or MetaCyc, so a group may be only a fragment of its pathway.

1. 4HGLSD, EC 1.2.1.88
   L 4 Hydroxyglutamate semialdehyde + H2O + NAD+ ⇌ L erythro 4 Hydroxyglutamate + 2 H+ + NADH  (cytosol)

2. Glycerate kinase (GLYCK), EC 2.7.1.31
   ATP + (R)-Glycerate → 3-Phospho-D-glycerate + ADP + H+  (cytosol)
   Genes: EHJ92992_1

3. Glycolate dehydrogenase (NAD) (GLYCLTDx), EC 1.1.1.26, 1.1.1.29, 1.1.1.79
   Glyoxylate + H+ + NADH → Glycolate + NAD+  (cytosol)
   Genes: EHJ91725_1 or EHJ92805_1

4. Glycolate dehydrogenase (NADP) (GLYCLTDy), EC 1.1.1.79
   Glyoxylate + H+ + NADPH → Glycolate + NADP+  (cytosol)
   Genes: EHJ92805_1